AGORA 1.03 Yersinia enterocolitica subsp. enterocolitica 8081: genome-scale metabolic model of Yersinia enterocolitica subsp. enterocolitica 8081
AGORA reconstructs the metabolism of human gut microbes semi-automatically (Magnusdottir et al. 2017, PMID 27893703).

The model has 1687 reactions, 1340 metabolites and 1152 genes. Metabolites by compartment: cytosol 1176, extracellular space 164.

Subsystems (reactions, genes):
- Transport, extracellular: 203, 222
- Glycerophospholipid metabolism: 190, 27
- Exchange/demand reaction: 176, 100
- Fatty acid synthesis: 144, 15
- Nucleotide interconversion: 83, 49
- Arginine and proline metabolism: 43, 41
- Cell wall biosynthesis: 36, 24
- Glycolysis/gluconeogenesis: 35, 44
- Vitamin B12 metabolism: 33, 32
- Methionine and cysteine metabolism: 32, 30
- Valine, leucine, and isoleucine metabolism: 31, 28
- Folate metabolism: 30, 21
- Lipopolysaccharide biosynthesis: 30, 19
- Pentose phosphate pathway: 28, 33
- Ubiquinone and other terpenoid-quinone biosynthesis: 24, 20
- Pyrimidine synthesis: 24, 18
- Citric acid cycle: 23, 36
- Starch and sucrose metabolism: 23, 16
- Pyruvate metabolism: 22, 32
- Glycine, serine, alanine, and threonine metabolism: 22, 30
- NAD metabolism: 21, 22
- Histidine metabolism: 19, 18
- Peptide metabolism: 18, 8
- Reactions with no subsystem: 17, 39
- Aminosugar metabolism: 16, 18
- Vitamin B2 metabolism: 15, 14
- Phenylalanine metabolism: 15, 21
- Pyrimidine catabolism: 15, 12
- Fructose and mannose metabolism: 15, 16
- Vitamin B6 metabolism: 14, 16
- Tryptophan metabolism: 14, 11
- Pentose and glucuronate interconversions: 14, 18
- Terpenoid backbone biosynthesis: 14, 8
- CoA synthesis: 13, 13
- Glutamate metabolism: 13, 13
- Purine synthesis: 13, 13
- Propanoate metabolism: 12, 19
- Lysine metabolism: 12, 9
- Purine catabolism: 11, 9
- Thiamine metabolism: 11, 9
- Alanine and aspartate metabolism: 11, 16
- Biotin metabolism: 11, 13
- Fatty acid oxidation: 9, 8
- Heme synthesis: 9, 8
- Inositol phosphate metabolism: 8, 7
- Tyrosine metabolism: 8, 7
- Glutathione metabolism: 8, 13
- Sulfur metabolism: 8, 10
- Galactose metabolism: 8, 11
- Urea cycle: 7, 12
- Glyoxylate and dicarboxylate metabolism: 7, 11
- Nitrogen metabolism: 7, 11
- Unassigned: 5, 4
- Butanoate metabolism: 4, 4
- Nucleotide salvage pathway: 4, 4
- Cholesterol metabolism: 4, 3
- Plant polysaccharide degradation: 4, 1
- Ascorbate and aldarate metabolism: 3, 3
- Aminobenzoate degradation: 3, 3
- Methane metabolism: 3, 2
- Oxidative phosphorylation: 3, 5
- Others: 3, 3
- Selenoamino acid metabolism: 3, 3
- ROS detoxification: 3, 5
- beta-Alanine metabolism: 2, 2
- Nucleotide sugar metabolism: 2, 2
- tRNA Charging: 2, 2
- Miscellaneous: 2, 3
- CoA catabolism: 2, 2
- Benzoate degradation: 1, 1
- C5-Branched dibasic acid metabolism: 1, 0
- Tetrahydrobiopterin metabolism: 1, 1
- Biosynthesis of siderophore group nonribosomal peptides: 1, 1
- Squalene and cholesterol synthesis: 1, 1
- O-Glycan degradation: 1, 1
- Vitamin A metabolism: 1, 2
- Lipoate metabolism: 1, 2
- Carbon fixation in photosynthetic organisms: 1, 1
- Bile acid synthesis: 1, 2

Biomass reaction biomass323: 0.0030965 10-Formyltetrahydrofolate + 0.0030965 2-Demethylmenaquinone 8 + 0.0030965 5-Methyltetrahydrofolate + 0.0030965 acyl carrier protein + 0.025011 Peptidoglycan polymer (n subunits) + 0.0030965 Adenosylcobalamin + 0.42793 L-alanine + 0.0030965 S-Adenosyl-L-methionine + 0.2467 L-argininium(1+) + 0.20083 L-asparagine + 0.20083 L-aspartate(1-) + 40.1102 ATP + 0.0030965 calcium(2+) + 0.0030965 Chloride + 0.010648 cardiolipin (tetraoctadecanoyl, n-C18:0) + 0.010648 cardiolipin (14-methyl-hexadecanoyl, anteiso-C17) + 0.010648 cardiolipin (15-methyl-hexadecanoyl, iso-C17) + 0.0030965 Coenzyme A + 0.0030965 Co2+ + 0.025011 core oligosaccharide lipid A + 0.084104 CTP + 0.0030965 Cu2+ + 0.076146 L-cysteine + 0.016911 dATP + 0.015131 dCTP + 0.015131 dGTP + DNA replication + 0.016911 dTTP + 0.0030965 Flavin adenine dinucleotide oxidized + 0.0030965 Fe2+ + 0.0030965 Fe3+ + 0.21909 L-glutamine + 0.21909 L-glutamate(1-) + 0.50987 Glycine + 0.0030965 Reduced glutathione + 0.13541 GTP + 35.5403 Water + 0.079264 L-histidine + 0.2418 L-isoleucine + 0.0030965 potassium + 0.37539 L-leucine + 0.28544 L-lysinium(1+) + 0.1278 L-methionine + 0.0030965 magnesium + 0.0030965 Mn2+ + 0.0030965 Menaquinone 8 + 0.0030965 Nicotinamide adenine dinucleotide + 0.0030965 Nicotinamide adenine dinucleotide phosphate + 0.010648 phosphatidylethanolamine (dioctadecanoyl, n-C18:0) + 0.010648 Phosphatidylethanolamine (14-methyl-hexadecanoyl, anteiso-C17) + 0.010648 Phosphatidylethanolamine (15-methyl-hexadecanoyl, iso-C17) + 0.010648 Phosphatidylglycerol (dioctadecanoyl, n-C18:0) + 0.010648 Phosphatidylglycerol (14-methyl-hexadecanoyl, anteiso-C17) + 0.010648 Phosphatidylglycerol (15-methyl-hexadecanoyl, iso-C17) + 0.15452 L-phenylalanine + 0.0030965 Protoheme + 0.18435 L-proline + Protein biosynthesis + 0.0030965 Putrescine + 0.0030965 Pyridoxal 5-phosphate + 0.0030965 Ubiquinone-8 + 0.0030965 Riboflavin + RNA transcription + 0.17946 L-serine + 0.0030965 Siroheme + 0.0030965 sulfate + 0.0030965 Spermidine + 0.0030965 5,6,7,8-Tetrahydrofolate + 0.0030965 Thiamine diphosphate + 0.21107 L-threonine + 0.047202 L-tryptophan + 0.12068 L-tyrosine + 0.025011 Undecaprenyl diphosphate + 0.090832 UTP + 0.35223 L-valine + 0.0030965 Zinc => 0.025011 Peptidoglycan polymer (n-1 subunits) + 40 ADP + 0.0030965 apoprotein + Produced biomass + 0.0030965 Cobinamide + 0.0030965 5,6-Dimethylbenzimidazole + 40 proton + 39.9969 hydrogenphosphate + 0.4846 Diphosphate